# Lysine biosynthesis - Chlamydia trachomatis RC-J/943
KEGG pathway ctcj00300
Organism: Chlamydia trachomatis RC-J/943 (Prokaryotes > Bacteria > Chlamydiota > Chlamydia)
Projected from a reference pathway through KEGG orthologs, so not all of it need apply to this organism.
Class: Metabolism > Amino acid metabolism

## Lysine biosynthesis, DAP aminotransferase pathway, aspartate => lysine (module M00527, partly present)
1. L-Aspartate => 4-Phospho-L-aspartate. ATP + L-Aspartate <=> ADP + 4-Phospho-L-aspartate (R00480, EC 2.7.2.4). Catalysed by aspartate kinase: CTRC943_01885.
2. 4-Phospho-L-aspartate => L-Aspartate 4-semialdehyde. L-Aspartate 4-semialdehyde + Orthophosphate + NADP+ <=> 4-Phospho-L-aspartate + NADPH + H+ (R02291, EC 1.2.1.11). Catalysed by aspartate-semialdehyde dehydrogenase: CTRC943_01890.
3. L-Aspartate 4-semialdehyde => (2S,4S)-4-Hydroxy-2,3,4,5-tetrahydrodipicolinate. L-Aspartate 4-semialdehyde + Pyruvate <=> (2S,4S)-4-Hydroxy-2,3,4,5-tetrahydrodipicolinate + H2O (R10147, EC 4.3.3.7). Catalysed by 4-hydroxy-tetrahydrodipicolinate synthase: CTRC943_01880.
4. (2S,4S)-4-Hydroxy-2,3,4,5-tetrahydrodipicolinate => 2,3,4,5-Tetrahydrodipicolinate. 2,3,4,5-Tetrahydrodipicolinate + NAD+ + H2O <=> (2S,4S)-4-Hydroxy-2,3,4,5-tetrahydrodipicolinate + NADH + H+ (R04198, EC 1.17.1.8). Catalysed by 4-hydroxy-tetrahydrodipicolinate reductase: CTRC943_01895. Alternatively: 2,3,4,5-Tetrahydrodipicolinate + NADP+ + H2O <=> (2S,4S)-4-Hydroxy-2,3,4,5-tetrahydrodipicolinate + NADPH + H+ (R04199, EC 1.17.1.8). Catalysed by 4-hydroxy-tetrahydrodipicolinate reductase: CTRC943_01895.
5. 2,3,4,5-Tetrahydrodipicolinate <=> LL-2,6-Diaminoheptanedioate. LL-2,6-Diaminoheptanedioate + 2-Oxoglutarate <=> 2,3,4,5-Tetrahydrodipicolinate + L-Glutamate + H2O (R07613, EC 2.6.1.83). Catalysed by LL-diaminopimelate aminotransferase: CTRC943_02025.
6. LL-2,6-Diaminoheptanedioate <=> meso-2,6-Diaminoheptanedioate (R02735, EC 5.1.1.7). Catalysed by diaminopimelate epimerase: dapF (CTRC943_02235).
7. meso-2,6-Diaminoheptanedioate => L-Lysine. Reaction R00451. No gene is listed for this step.

## Further reactions
  meso-2,6-Diaminoheptanedioate => UDP-N-acetylmuramoyl-L-alanyl-gamma-D-glutamyl-meso-2,6-diaminopimelate. ATP + UDP-N-acetylmuramoyl-L-alanyl-D-glutamate + meso-2,6-Diaminoheptanedioate <=> ADP + Orthophosphate + UDP-N-acetylmuramoyl-L-alanyl-gamma-D-glutamyl-meso-2,6-diaminopimelate (R02788, EC 6.3.2.13). Catalysed by UDP-N-acetylmuramoyl-L-alanyl-D-glutamate--2,6-diaminopimelate ligase: murE (CTRC943_01380).
  UDP-N-acetylmuramoyl-L-alanyl-gamma-D-glutamyl-meso-2,6-diaminopimelate => UDP-N-acetylmuramoyl-L-alanyl-D-glutamyl-6-carboxy-L-lysyl-D-alanyl-D-alanine. ATP + UDP-N-acetylmuramoyl-L-alanyl-gamma-D-glutamyl-meso-2,6-diaminopimelate + D-Alanyl-D-alanine <=> ADP + Orthophosphate + UDP-N-acetylmuramoyl-L-alanyl-D-glutamyl-6-carboxy-L-lysyl-D-alanyl-D-alanine (R04617, EC 6.3.2.10). Catalysed by UDP-N-acetylmuramoyl-tripeptide--D-alanyl-D-alanine ligase: CTRC943_04005.

## Compounds on the reference map, across all species
Acetyl-CoA; 2-Oxoglutarate; L-Lysine; L-Aspartate; L-Homoserine; 2-Oxoadipate; L-Aspartate 4-semialdehyde; N6-(L-1,3-Dicarboxypropyl)-L-lysine; LL-2,6-Diaminoheptanedioate; meso-2,6-Diaminoheptanedioate; L-2-Aminoadipate; (R)-2-Hydroxybutane-1,2,4-tricarboxylate; 4-Phospho-L-aspartate; L-2-Amino-6-oxoheptanedioate; 2,3,4,5-Tetrahydrodipicolinate; (Z)-But-1-ene-1,2,4-tricarboxylate; L-2-Aminoadipate 6-semialdehyde; N6-Acetyl-LL-2,6-diaminoheptanedioate; N-Succinyl-LL-2,6-diaminoheptanedioate; N-Succinyl-2-L-amino-6-oxoheptanedioate; UDP-N-acetylmuramoyl-L-alanyl-gamma-D-glutamyl-meso-2,6-diaminopimelate; UDP-N-acetylmuramoyl-L-alanyl-D-glutamyl-6-carboxy-L-lysyl-D-alanyl-D-alanine; alpha-Aminoadipoyl-S-acyl enzyme; N-Acetyl-L-2-amino-6-oxopimelate; L-2-Aminoadipate adenylate; Homoisocitrate; L-Pyrrolysine; LysW-gamma-L-alpha-aminoadipate; LysW-gamma-L-alpha-aminoadipyl 6-phosphate; LysW-gamma-L-alpha-aminoadipate 6-semialdehyde; LysW-gamma-L-lysine; (2S,4S)-4-Hydroxy-2,3,4,5-tetrahydrodipicolinate; (2R,3R)-3-Methylornithine; (2R,3R)-3-Methylornithinyl-N6-lysine; (2R,3R)-3-Methylglutamyl-5-semialdehyde-N6-lysine

## Related pathways
  Glycolysis / Gluconeogenesis; Citrate cycle (TCA cycle); Alanine, aspartate and glutamate metabolism; Glycine, serine and threonine metabolism; Lysine degradation; Peptidoglycan biosynthesis; Pyruvate metabolism
